Arginine and proline metabolism in Escherichia coli KTE190
Subsystem of AGORA2 Escherichia coli KTE190, a genome-scale metabolic model of Escherichia coli KTE190, version 2.01. It holds 46 reactions and 68 genes.

reaction | equation | compartment | EC | gene rule | PMID
1-Pyrroline-4-hydroxy-2-carboxylate aminohydrolase (decyclizing) | 1-Pyrroline-4-hydroxy-2-carboxylate + H2O + H+ <-> 2,5-Dioxopentanoate + Ammonium | cytosol | 3.5.4.22 | A13Q_RS19295 | -
5-deoxyadenosine nuclosidase | 5-Deoxyadenosine + H2O -> 5-deoxyribose + Adenine | cytosol | - | - | -
Trans-aconitate methyltransferase | trans-Aconitate + S-Adenosyl-L-methionine -> E-3-carboxy-2-pentenedioate 6-methyl ester + S-Adenosyl-L-homocysteine | cytosol | 2.1.1.144 | WP_001286583.1 or A13Q_RS13715 | -
S-Adenosyl-L-methionine:[myelin-basic-protein]-arginine N-omega methyltransferase | S-Adenosyl-L-methionine + [Myeline basic protein] L-arginine <-> S-Adenosyl-L-homocysteine + H+ + [Myeline basic protein] N(omega)-methyl-L-arginine | cytosol | - | WP_000096036.1 | -
acetylornithine transaminase | N(2)-acetyl-L-ornithine + 2-Oxoglutarate <-> 2-acetamido-5-oxopentanoate + L-glutamate | cytosol | 2.6.1.11 | 1181736.3.4648_7.peg | -
glutamate 5-kinase | ATP + L-glutamate -> ADP + L-Glutamate 5-phosphate | cytosol | 2.7.2.11 | 1181736.3.709.peg | -
Glutamate-5-semialdehyde dehydrogenase, reversible | L-Glutamate 5-phosphate + H+ + NADPH <-> L-Glutamate 5-semialdehyde + NADP+ + phosphate | cytosol | 1.2.1.41 | 1181736.3.710.peg | -
ornithine transacetylase | N(2)-acetyl-L-ornithine + L-glutamate <-> N-acetyl-L-glutamate(2-) + Ornithine | cytosol | 2.3.1.35 | 1181736.3.4647_17.peg | -
acetylglutamate kinase | N-acetyl-L-glutamate(2-) + ATP -> N-acetyl-L-gamma-glutamyl phosphate(3-) + ADP | cytosol | 2.7.2.8 | (WP_001309895.1 or A13Q_RS01110) or (A13Q_RS01110 or WP_001309895.1) | -
L-Arginine:glycine amidinotransferase | 4-Aminobutanoate + L-arginine <-> 4-Guanidinobutanoate + Ornithine | cytosol | - | A13Q_RS17100 or A13Q_RS08940 or A13Q_RS21205 or A13Q_RS01170 | -
4-Guanidinobutanoate amidinohydrolase | 4-Guanidinobutanoate + H2O <-> 4-Aminobutanoate + Urea | cytosol | - | A13Q_RS19640 or WP_001309292.1 | -
Adenosylmethionine Decarboxylase | S-Adenosyl-L-methionine + H+ -> S-Adenosylmethioninamine + CO2 | cytosol | 4.1.1.50 | A13Q_RS20675 | -
allophanate hydrolase | Allophanate + H2O + 3 H+ -> 2 CO2 + 2 Ammonium | cytosol | 3.5.1.54 | A13Q_RS17700 and A13Q_RS17695 | -
amidase | 4-Guanidinobutanamide + H2O -> 4-Guanidinobutanoate + Ammonium | cytosol | 3.5.1.4 | A13Q_RS20080 | -
amidase | H2O + 2-Phenylacetamide -> Ammonium + phenylacetate | cytosol | 3.5.1.4 | A13Q_RS20080 | -
amidase | Acetamide + H2O -> Acetate + Ammonium | cytosol | 3.5.1.4 | A13Q_RS20080 | -
amidase | Acrylamide + H2O -> acrylate + Ammonium | cytosol | 3.5.1.4 | A13Q_RS20080 | -
arginine decarboxylase | L-arginine + H+ -> agmatinium(2+) + CO2 | cytosol | 4.1.1.19 | A13Q_RS22720 or A13Q_RS06515 or (WP_000978649.1 or WP_001295380.1) | -
agmatinase | agmatinium(2+) + H2O -> Putrescine + Urea | cytosol | 3.5.3.11 | WP_000105566.1 or A13Q_RS06525 | -
Spermidine:putrescine 4-aminobutyltransferase | Putrescine + Spermidine <-> trimethylenediaminium + Homospermidine | cytosol | - | WP_001309892.1 or A13Q_RS01215 | -
Putrescine:putrescine 4-aminobutyltransferase (ammonia-forming) | 2 Putrescine <-> Homospermidine + Ammonium | cytosol | - | WP_001309892.1 or A13Q_RS01215 | -
Putrescine Transaminase | 2-Oxoglutarate + Putrescine -> 4-Aminobutanal + L-glutamate | cytosol | 2.6.1.29 | A13Q_RS05595 or WP_001309772.1 | -
Arginine racemase | L-arginine <-> D-arginine | cytosol | - | A13Q_RS09410 or A13Q_RS01695 | -
Arginine succinyltransferase | L-arginine + Succinyl-CoA -> CoA + H+ + N2-Succinyl-L-arginine | cytosol | 2.3.1.109 | WP_000989429.1 or A13Q_RS12515 | -
Succinylarginine dihydrolase | 2 H2O + 2 H+ + N2-Succinyl-L-arginine -> CO2 + 2 Ammonium + N2-Succinyl-L-ornithine | cytosol | 2.6.1.69 | WP_000994992.1 or A13Q_RS12525 | -
Succinylornithine transaminase | 2-Oxoglutarate + N2-Succinyl-L-ornithine -> L-glutamate + N2-Succinyl-L-glutamate 5-semialdehyde | cytosol | 2.6.1.81 | A13Q_RS12510 | -
Succinylglutamic semialdehyde dehydrogenase | H2O + NAD+ + N2-Succinyl-L-glutamate 5-semialdehyde -> 2 H+ + NADH + N2-Succinyl-L-glutamate | cytosol | 1.2.1.71 | A13Q_RS12520 | -
Succinylglutamate desuccinylase | H2O + N2-Succinyl-L-glutamate -> L-glutamate + Succinate | cytosol | 3.5.1.96 | (WP_000368473.1 or A13Q_RS12530) or (WP_000368473.1 or A13Q_RS12530) | -
Carbamate kinase | ATP + CO2 + Ammonium -> ADP + Carbamoyl phosphate + 2 H+ | cytosol | - | WP_000661629.1 or A13Q_RS19720 or A13Q_RS18760 or WP_000855391.1 | -
N-acetylornithine carbamoyltransferase | N(2)-acetyl-L-ornithine + Carbamoyl phosphate -> N-Acetyl-L-citrulline + phosphate | cytosol | 2.1.3.9 | A13Q_RS06540 or WP_000098614.1 or A13Q_RS08935 or WP_000087308.1 | -
Creatinine iminohydrolase | creatinine + H2O + H+ <-> N-Methylhydantoin + Ammonium | cytosol | - | A13Q_RS14695 or WP_001176295.1 | -
L-Erythro-4-Hydroxyglutamate:2-Oxoglutarate Aminotransferase | 2-Oxoglutarate + erythro-4-hydroxy-L-glutamate(1-) -> 4-hydroxy-2-oxoglutarate(2-) + L-glutamate | cytosol | 2.6.1.1 | WP_000462687.1 or A13Q_RS16565 | -
2-dehydro-3-deoxy-phosphogluconate aldolase | 4-hydroxy-2-oxoglutarate(2-) <-> glyoxylate + Pyruvate | cytosol | 4.1.2.14 | (A13Q_RS12000 and A13Q_RS12000) or A13Q_RS12000 | -
gamma-glutamyl-gamma aminobutyric acid dehydrogenase | gamma-glutamyl-gamma-butyraldehyde + H2O + NADP+ <-> gamma-glutamyl-gamma aminobutyric acid + 2 H+ + NADPH | cytosol | 1.2.1.- | A13Q_RS14575 or (WP_001289182.1 or WP_000799946.1 or A13Q_RS03955) | -
Gamma-glutamyl-gamma aminobutyric acid dehydrogenase, NAD | gamma-glutamyl-gamma-butyraldehyde + H2O + NAD+ <-> gamma-glutamyl-gamma aminobutyric acid + 2 H+ + NADH | cytosol | 1.2.1.- | A13Q_RS14575 or (WP_001289182.1 or WP_000799946.1 or A13Q_RS03955) | -
methylthioadenosine nucleosidase | 5-Methylthioadenosine + H2O -> 5-Methylthio-D-ribose + Adenine | cytosol | 3.2.2.16 | A13Q_RS20485 and A13Q_RS20485 | -
5-methylthioribose kinase | 5-Methylthio-D-ribose + ATP -> 5-Methylthio-5-deoxy-D-ribose 1-phosphate + ADP + H+ | cytosol | 2.7.1.100 | A13Q_RS21795 or WP_000132327.1 | -
5-Methylthioribose-1-Phosphate Isomerase | 5-Methylthio-5-deoxy-D-ribose 1-phosphate <-> 5-Methylthio-5-deoxy-D-ribulose 1-phosphate | cytosol | 5.3.1.23 | A13Q_RS21790 or WP_001022014.1 | -
L-ProlineNADP+ 5-oxidoreductase | NADP+ + L-proline <-> 1-Pyrroline-5-carboxylate + 2 H+ + NADPH | cytosol | 1.5.1.2 | WP_001304841.1 or A13Q_RS19435 | -
L-ProlineNAD+ 5-Oxidoreductase | NAD+ + L-proline -> 1-Pyrroline-5-carboxylate + 2 H+ + NADH | cytosol | 1.5.1.2, 1.5.99.8 | WP_001304841.1 or A13Q_RS19435 | -
Proline Dehydrogenase | FAD + L-proline -> 1-Pyrroline-5-carboxylate + FADH2 + H+ | cytosol | 1.5.-.-, 1.5.99.8 | A13Q_RS16200 | -
Proline dehydrogenase (trans-4-Hydroxy-L-proline) | trans-4-hydroxy-L-proline + FAD <-> L-1-Pyrroline-3-hydroxy-5-carboxylate + FADH2 + H+ | cytosol | 1.5.99.8 | A13Q_RS16200 | -
Glutathionylspermidine amidase | Glutathionylspermidine + H2O -> Reduced glutathione + Spermidine | cytosol | 3.5.1.78 | A13Q_RS05975 | -
Glutathionylspermidine synthetase | ATP + Reduced glutathione + Spermidine -> ADP + Glutathionylspermidine + H+ + phosphate | cytosol | 6.3.1.8 | A13Q_RS05975 | -
Spermidine acetyltransferase | Acetyl-CoA + Spermidine -> N(1)-acetylspermidinium(2+) + CoA + H+ | cytosol | 2.3.1.57 | A13Q_RS13325 or WP_001138584.1 | -
Spermidine acetyltransferase (N8) | Acetyl-CoA + Spermidine -> CoA + H+ + N(8)-acetylspermidinium(2+) | cytosol | 2.3.1.57, 2.6.1.29 | WP_001138584.1 or A13Q_RS13325 | -

Genes: A13Q_RS19295, A13Q_RS19640, WP_001309292.1, WP_001309895.1, A13Q_RS01110, A13Q_RS06540, WP_000098614.1, A13Q_RS08935, WP_000087308.1, WP_001286583.1, A13Q_RS13715, 1181736.3.4648_7.peg, A13Q_RS20675, WP_000105566.1, A13Q_RS06525, A13Q_RS17700, A13Q_RS17695, A13Q_RS20080, A13Q_RS17100, A13Q_RS08940, A13Q_RS21205, A13Q_RS01170, A13Q_RS22720, A13Q_RS06515, WP_000978649.1, WP_001295380.1, A13Q_RS09410, A13Q_RS01695, WP_000989429.1, A13Q_RS12515, WP_000661629.1, A13Q_RS19720, A13Q_RS18760, WP_000855391.1, A13Q_RS14695, WP_001176295.1, A13Q_RS12000, WP_000462687.1, A13Q_RS16565, 1181736.3.710.peg, A13Q_RS14575, WP_001289182.1, WP_000799946.1, A13Q_RS03955, 1181736.3.709.peg, A13Q_RS05975, WP_000096036.1, A13Q_RS20485, A13Q_RS21790, WP_001022014.1, A13Q_RS21795, WP_000132327.1, 1181736.3.4647_17.peg, WP_001304841.1, A13Q_RS19435, A13Q_RS16200, WP_001309892.1, A13Q_RS01215, A13Q_RS05595, WP_001309772.1, WP_000994992.1, A13Q_RS12525, WP_000368473.1, A13Q_RS12530, A13Q_RS12520, A13Q_RS12510, A13Q_RS13325, WP_001138584.1